Phenylalanine metabolism in Blautia wexlerae DSM 19850
Subsystem of 1121115.15 (emmamglass/ProbioticsAndWomensHealth), a genome-scale metabolic model of Blautia wexlerae DSM 19850. It holds 12 reactions and 20 genes.
The model file names no subsystems; reactions are grouped by the subsystem or pathway that their identifiers have in BiGG, VMH, KEGG or MetaCyc, so a group may be only a fragment of its pathway.
Identifiers like nth:Nther_1022 are KEGG genes, often of other species, which seem to stand in for this genome's matching genes.

1. Phenylpropanoate:NAD+ delta2-oxidoreductase (rxn01610_c), EC 1.3.1.31
   (E)-Cinnamate + NADH + H+ <-> Phenylpropanoate + NAD  (cytosol)
   Genes: nth:Nther_1022 or tep:TepRe1_1798

2. Phenylalanine Transaminase (rxn38254_c), EC 2.6.1.1, 2.6.1.5, 2.6.1.57
   L-Glutamate + Phenylpyruvate <-> 2-Oxoglutarate + L-Phenylalanine  (cytosol)
   Genes: rum:CK1_23240 or mdv:C5Q96_00430 or blab:EYS05_08500 or pmut:DPM13_18890

3. 2-hydroxy-6-ketononotrienedioate hydrolase (rxn04604_c), EC 3.7.1.-, 3.7.1.14
   2-Hydroxy-6-ketononatrienedioate + H2O -> Oxopent-4-enoate + H+ + Fumarate  (cytosol)
   Genes: tah:SU86_001130 or bww:bwei_1512 or bmyo:BG05_2581

4. 2-Hydroxy-6-Oxonona-2,4-Diene-1,9-Dioate Succinylhydrolase (rxn01895_c), EC 3.7.1.-, 3.7.1.14
   2-Hydroxy-6-oxonona-2,4-diene-1,9-dioate + H2O -> Succinate + H+ + Oxopent-4-enoate  (cytosol)
   Genes: tah:SU86_001130 or bww:bwei_1512 or bmyo:BG05_2581

5. 2-phenylacetamide amidohydrolase (rxn32389_c), EC 3.5.1.4
   2-Phenylacetamide + H2O + H+ <-> NH3 + PACT  (cytosol)
   Genes: lagg:B0E33_10030 or vei:Veis_0353

6. Phenylacetate-Coa Ligase (rxn30045_c), EC 6.2.1.30
   PACT + ATP + CoA -> Phenylacetyl-CoA + PPi + AMP + 2 H+  (cytosol)
   Genes: blab:EYS05_07770 or dalk:DSCA_28400 or dwd:DSCW_47150 or dba:Dbac_1405

7. Phenylacetyl-Coa:Oxygen Oxidoreductase (1,2-Epoxidizing) (rxn16679_c), EC 1.14.13.149
   NADPH + O2 + H+ + Phenylacetyl-CoA -> 2-(1,2-Epoxy-1,2-dihydrophenyl)acetyl-CoA + H2O + NADP  (cytosol)
   Genes: ccro:CMC5_083220

8. N-Benzoylglycine amidohydrolase (rxn01037_c), EC 3.5.1.32
   Hippurate + H2O <-> Glycine + Benzoate  (cytosol)
   Genes: hhm:BN341_11590 or ptx:ABW99_12505

9. Caffeoyl-CoA O-methyltransferase (rxn33688_c), EC 2.1.1.104
   Caffeoyl-CoA + S-Adenosyl-L-methionine <-> Feruloyl-CoA + S-Adenosyl-homocysteine + H+  (cytosol)
   Genes: bce:BC4378

10. Acetaldehyde Dehydrogenase (Acetylating) (rxn32711_c), EC 1.2.1.10
   NAD + CoA + Acetaldehyde <-> NADH + Acetyl-CoA + H+  (cytosol)
   Genes: rob:CK5_15330

11. Succinyl-CoA:acetyl-CoA C-acyltransferase (rxn00598_c), EC 2.3.1.-, 2.3.1.16, 2.3.1.174
   Acetyl-CoA + Succinyl-CoA <-> 3-Oxoadipyl-CoA + CoA  (cytosol)

12. (S)-3-hydroxyacyl-CoA:NAD+ oxidoreductase (rxn04750_c), EC 1.1.1.157, 1.1.1.35
   (3S)-3-Hydroxyadipyl-CoA + NAD <-> 3-Oxoadipyl-CoA + NADH + H+  (cytosol)